Gut microbiome atlas model msp_0881: Drug metabolism - cytochrome P450
Organism: Haemophilus parainfluenzae (metagenomic species pangenome msp_0881)
3 reactions.
The model file names no subsystems; reactions are grouped by the subsystem or pathway that their identifiers have in BiGG, VMH, KEGG or MetaCyc, so a group may be only a fragment of its pathway.

1. alcophosphamide:NAD+ oxidoreductase, EC 1.1.1.1
   NADH + H+ + Aldophosphamide <-> NAD + Alcophosphamide  (cytosol)

2. 2-phenyl-1,3-propanediol monocarbamate:NAD+ oxidoreductase, EC 1.1.1.1
   NADH + H+ + 3-Carbamoyl-2-phenylpropionaldehyde -> NAD + 2-Phenyl-1,3-propanediol monocarbamate  (cytosol)

3. 4-hydroxy-5-phenyltetrahydro-1,3-oxazin-2-one:NAD+ oxidoreductase, EC 1.1.1.1
   NADH + H+ + 5-Phenyl-1,3-oxazinane-2,4-dione -> NAD + 4-Hydroxy-5-phenyltetrahydro-1,3-oxazin-2-one  (cytosol)